Lipid & Cell Wall Metabolism in an organism or community that the file does not name
Subsystem of EcuniculiEC3 (maureencarey/paradigm), a genome-scale metabolic model of an organism or community that the file does not name. It holds 3 reactions and 2 genes.
The model file names no subsystems; reactions are grouped by the subsystem or pathway that their identifiers have in BiGG, VMH, KEGG or MetaCyc, so a group may be only a fragment of its pathway.

1. GRTT2
   3-hydroxy-geranyl diphsophate + Isopentenyl diphosphate => 3-hydroxy-farnesyl diphosphate + Diphosphate  (cytoplasm)
   Genes: AEWR_091910-t26_1-p1
   MetaNetX MNXR100430

2. FRTT2
   3-hydroxy-farnesyl diphosphate + Isopentenyl diphosphate => 3-hydroxy-geranylgeranyl diphosphate + Diphosphate  (cytoplasm)
   Genes: AEWR_091910-t26_1-p1
   MetaNetX MNXR99651

3. AGAIAGT
   2,3-O-phytanyl-sn-glycero-1-phospho-myo-inositol + UDP-N-acetyl-D-glucosamine => N-Acetyl-D-glucosaminyl archaetidylinositol + H+ + UDP  (cytoplasm)
   Genes: AEWR_091190-t26_1-p1
   MetaNetX MNXR95524

Genes: AEWR_091910-t26_1-p1, AEWR_091190-t26_1-p1